Path2Models BMID000000140767: Pentose phosphate pathway
Organism: Methylobacterium radiotolerans (strain ATCC 27329 / DSM 1819 / JCM 2831)
33 reactions and 60 genes.
The model assigns no subsystems; reactions are grouped by the KEGG pathway of their KEGG reaction, so a group may be only a fragment of its pathway. Arrows are two-way because the pipeline did not curate directions.

- D-fructofuranose 1,6-bisphosphate(4-) ⇌ D-glyceraldehyde 3-phosphate + glycerone phosphate in the intracellular. D-fructose-1,6-bisphosphate D-glyceraldehyde-3-phosphate-lyase (glycerone-phosphate-forming) (EC 4.1.2.13), encoded by fba [Mrad2831_0156] or MRAD2831_RS37535 [Mrad2831_1112] or MetaCyc_GJB5_1144_MONOMER or MetaCyc_GJB5_158_MONOMER or MetaCyc_GJB5_1119_MONOMER. KEGG R01068, R01070.
- pyruvate + D-glyceraldehyde 3-phosphate ⇌ 2-dehydro-3-deoxy-6-phosphonato-D-gluconate(3-) in the intracellular. 2-dehydro-3-deoxy-D-gluconate-6-phosphate D-glyceraldehyde-3-phosphate-lyase (EC 4.1.2.-, 4.1.2.14), encoded by eda [Mrad2831_3429] or MetaCyc_GJB5_3467_MONOMER. KEGG R05605.
- H(+) + 2-dehydro-3-deoxy-6-phosphonato-D-gluconate(3-) + ADP ⇌ ATP + 2-dehydro-3-deoxy-D-gluconate in the intracellular. ATP:2-dehydro-3-deoxy-D-gluconate 6-phosphotransferase (EC 2.7.1.45), encoded by MRAD2831_RS40225 [Mrad2831_1665] or MetaCyc_GJB5_1683_MONOMER. KEGG R01541.
- H2O + 2-dehydro-3-deoxy-6-phosphonato-D-gluconate(3-) ⇌ 6-phosphonatooxy-D-gluconate in the intracellular. 6-Phospho-D-gluconate hydro-lyase(2-dehydro-3-deoxy-6-phospho-D-gluconate-forming) (EC 4.2.1.12), encoded by edd [Mrad2831_3428] or MetaCyc_GJB5_3466_MONOMER. KEGG R02036.
- CO(2) + D-ribulose 5-phosphate(2-) + NADPH ⇌ 6-phosphonatooxy-D-gluconate + NADP(+) in the intracellular. 6-phospho-D-gluconate:NADP+ 2-oxidoreductase (decarboxylating) (EC 1.1.1.-, 1.1.1.44), encoded by gnd [Mrad2831_2307] or MetaCyc_GJB5_2329_MONOMER. KEGG R01528.
- H2O + 6-O-phosphono-D-glucono-1,5-lactone ⇌ H(+) + 6-phosphonatooxy-D-gluconate in the intracellular. 6-Phospho-D-glucono-1,5-lactone lactonohydrolase (EC 3.1.1.31), encoded by pgl [Mrad2831_2308] or MetaCyc_GJB5_2330_MONOMER. KEGG R02035.
- H(+) + 6-phosphonatooxy-D-gluconate + ADP ⇌ ATP + D-gluconate in the intracellular. ATP:D-Gluconate 6-phosphotransferase (EC 2.7.1.12), encoded by MRAD2831_RS50675 [Mrad2831_3770] or MetaCyc_GJB5_3813_MONOMER. KEGG R01737.
- H2O + D-glucono-1,5-lactone ⇌ H(+) + D-gluconate in the intracellular. D-Glucono-1,5-lactone lactonohydrolase (EC 3.1.1.17), encoded by MRAD2831_RS34975 [Mrad2831_0597] or MRAD2831_RS52510 [Mrad2831_4136] or MRAD2831_RS58720 [Mrad2831_5415] or MRAD2831_RS58850 [Mrad2831_5439] or MRAD2831_RS62615 [Mrad2831_6221] or MetaCyc_GJB5_6294_MONOMER or MetaCyc_GJB5_2144_MONOMER or MetaCyc_GJB5_5503_MONOMER. KEGG R01519.
- H(+) + 6-phospho-2-dehydro-D-gluconate(3-) + NADPH ⇌ 6-phosphonatooxy-D-gluconate + NADP(+) in the intracellular. 6-phospho-D-gluconate:NADP+ 2-oxidoreductase (EC 1.1.1.43), encoded by MetaCyc_GJB5_668_MONOMER. KEGG R02034.
- H(+) + 6-O-phosphono-D-glucono-1,5-lactone + NADPH ⇌ NADP(+) + beta-D-glucose 6-phosphate(2-) in the intracellular. D-glucose-6-phosphate:NADP+ 1-oxidoreductase (EC 1.1.1.49), encoded by zwf [Mrad2831_3905] or zwf [Mrad2831_4314] or MetaCyc_GJB5_3950_MONOMER or MetaCyc_GJB5_4363_MONOMER. KEGG R00835, R02736.
- alpha-D-glucose 6-phosphate(2-) ⇌ beta-D-glucose 6-phosphate(2-) in the intracellular. alpha-D-Glucose 6-phosphate ketol-isomerase (EC 5.1.3.15, 5.3.1.9), encoded by MRAD2831_RS43400 [Mrad2831_2306]. KEGG R02739.
- H(+) + D-glucono-1,5-lactone + NADPH ⇌ beta-D-glucose + NADP(+) in the intracellular. beta-D-Glucose:NADP+ 1-oxoreductase (EC 1.1.1.119, 1.1.1.47), encoded by MRAD2831_RS40680 [Mrad2831_1756] or MetaCyc_GJB5_259_MONOMER. KEGG R01521.
- H(+) + NADH(2-) + D-glucono-1,5-lactone ⇌ beta-D-glucose + NAD(+) in the intracellular. beta-D-Glucose:NAD+ 1-oxoreductase (EC 1.1.1.118, 1.1.1.47), encoded by MRAD2831_RS40680 [Mrad2831_1756]. KEGG R01520.
- beta-D-glucose + dioxygen ⇌ hydrogen peroxide + D-glucono-1,5-lactone in the intracellular. beta-D-Glucose:oxygen 1-oxidoreductase (EC 1.1.3.4, 1.1.3.5), encoded by MRAD2831_RS40680 [Mrad2831_1756]. KEGG R01522.
- D-glucono-1,5-lactone + Ubiquinol ⇌ D-glucopyranose + Ubiquinone in the intracellular. D-glucose:ubiquinone oxidoreductase (EC 1.1.5.2), encoded by MRAD2831_RS39545 [Mrad2831_1527]. KEGG R06620.
- AH2 + D-glucono-1,5-lactone ⇌ D-glucopyranose + an oxidized electron acceptor in the intracellular. D-glucose:acceptor 1-oxidoreductase (EC 1.1.99.10, 1.1.99.35), encoded by MRAD2831_RS39545 [Mrad2831_1527] or MetaCyc_GJB5_259_MONOMER. KEGG R00305.
- D-glyceraldehyde 3-phosphate + acetaldehyde ⇌ 2-deoxy-D-ribofuranose 5-phosphate(2-) in the intracellular. 2-deoxy-D-ribose-5-phosphate acetaldehyde-lyase (D-glyceraldehyde-3-phosphate-forming) (EC 4.1.2.4), encoded by deoC [Mrad2831_3924] or MetaCyc_GJB5_3969_MONOMER. KEGG R01066.
- 2-deoxy-alpha-D-ribose 1-phosphate(2-) ⇌ 2-deoxy-D-ribofuranose 5-phosphate(2-) in the intracellular. 2-deoxy-D-ribose 1-phosphate 1,5-phosphomutase (EC 5.4.2.7), encoded by MRAD2831_RS36065 [Mrad2831_0816] or MetaCyc_GJB5_822_MONOMER. KEGG R02749.
- sedoheptulose 7-phosphate(2-) + D-glyceraldehyde 3-phosphate ⇌ D-xylulose 5-phosphate(2-) + D-ribose 5-phosphate in the intracellular. Sedoheptulose-7-phosphate:D-glyceraldehyde-3-phosphate glycolaldehyde transferase (EC 2.2.1.1), encoded by tkt [Mrad2831_2305] or MRAD2831_RS46875 [Mrad2831_3002] or MRAD2831_RS46880 [Mrad2831_3003] or MetaCyc_GJB5_2327_MONOMER. KEGG R01641.
- H(+) + AMP + 5-phosphoribosyl diphosphate ⇌ ATP + D-ribose 5-phosphate in the intracellular. ATP:D-ribose-5-phosphate diphosphotransferase (EC 2.7.6.1), encoded by MRAD2831_RS39315 [Mrad2831_1487] or MetaCyc_GJB5_1498_MONOMER. KEGG R01049.
- alpha-D-ribose 1-phosphate(2-) ⇌ D-ribose 5-phosphate in the intracellular. D-Ribose 1,5-phosphomutase (EC 5.4.2.2, 5.4.2.7), encoded by MRAD2831_RS36065 [Mrad2831_0816] or MRAD2831_RS40590 [Mrad2831_1738] or MetaCyc_GJB5_822_MONOMER. KEGG R01057.
- D-ribulose 5-phosphate(2-) ⇌ D-ribose 5-phosphate in the intracellular. D-ribose-5-phosphate aldose-ketose-isomerase (EC 5.3.1.20, 5.3.1.6), encoded by rpiA [Mrad2831_2699] or MetaCyc_GJB5_2732_MONOMER. KEGG R01056.
- D-xylulose 5-phosphate(2-) ⇌ D-ribulose 5-phosphate(2-) in the intracellular. D-Ribulose-5-phosphate 3-epimerase (EC 5.1.3.1), encoded by rpe [Mrad2831_3557] or MetaCyc_GJB5_3587_MONOMER or MetaCyc_GJB5_3600_MONOMER. KEGG R01529.
- D-xylulose 5-phosphate(2-) + D-erythrose 4-phosphate(2-) ⇌ D-glyceraldehyde 3-phosphate + beta-D-fructofuranose 6-phosphate(2-) in the intracellular. D-Fructose 6-phosphate:D-glyceraldehyde-3-phosphate glycolaldehyde transferase (EC 2.2.1.1), encoded by tkt [Mrad2831_2305] or MRAD2831_RS46875 [Mrad2831_3002] or MRAD2831_RS46880 [Mrad2831_3003] or MetaCyc_GJB5_2327_MONOMER. KEGG R01067, R01830.
- D-erythrose 4-phosphate(2-) + beta-D-fructofuranose 6-phosphate(2-) ⇌ sedoheptulose 7-phosphate(2-) + D-glyceraldehyde 3-phosphate in the intracellular. sedoheptulose-7-phosphate:D-glyceraldehyde-3-phosphate glyceronetransferase (EC 2.2.1.2), encoded by MRAD2831_RS43400 [Mrad2831_2306] or MetaCyc_GJB5_2328_MONOMER. KEGG R01827, R08575.
- H2O + acetyl phosphate(2-) + D-glyceraldehyde 3-phosphate ⇌ D-xylulose 5-phosphate(2-) + phosphate in the intracellular. D-Xylulose 5-phosphate D-glyceraldehyde-3-phosphate-lyase (adding phosphate; acetyl-phosphate-forming) (EC 4.1.2.22, 4.1.2.9), encoded by MRAD2831_RS34100 [Mrad2831_0423] or MRAD2831_RS44930 [Mrad2831_2611] or MetaCyc_GJB5_425_MONOMER or MetaCyc_GJB5_2643_MONOMER. KEGG R01621.
- H2O + D-fructofuranose 1,6-bisphosphate(4-) ⇌ beta-D-fructofuranose 6-phosphate(2-) + phosphate in the intracellular. D-Fructose-1,6-bisphosphate 1-phosphohydrolase (EC 3.1.3.11), encoded by glpX [Mrad2831_2918] or MRAD2831_RS49645 [Mrad2831_3559] or MetaCyc_GJB5_2952_MONOMER or MetaCyc_GJB5_3602_MONOMER. KEGG R00762, R04780.
- beta-D-fructofuranose 6-phosphate(2-) ⇌ alpha-D-glucose 6-phosphate(2-) in the intracellular. alpha-D-Glucose 6-phosphate ketol-isomerase (EC 5.3.1.9), encoded by MRAD2831_RS43400 [Mrad2831_2306]. KEGG R02740.
- H(+) + D-fructofuranose 1,6-bisphosphate(4-) + ADP ⇌ ATP + beta-D-fructofuranose 6-phosphate(2-) in the intracellular. ATP:D-fructose-6-phosphate 1-phosphotransferase (EC 2.7.1.11), encoded by glpX [Mrad2831_2918] or MRAD2831_RS49645 [Mrad2831_3559]. KEGG R00756, R04779.
- H(+) + AMP + D-fructofuranose 1,6-bisphosphate(4-) ⇌ ADP + beta-D-fructofuranose 6-phosphate(2-) in the intracellular. ADP:D-fructose-6-phosphate 1-phosphotransferase (EC 2.7.1.146), encoded by glpX [Mrad2831_2918] or MRAD2831_RS49645 [Mrad2831_3559]. KEGG R05805, R09084.
- 5-phosphoribosyl diphosphate + ADP ⇌ ATP + alpha-D-ribose 1,5-bisphosphate in the intracellular. ATP:ribose-1,5-bisphosphate phosphotransferase (EC 2.7.4.23), encoded by phnN [Mrad2831_3849]. KEGG R06836.
- H(+) + 2-phospho-D-glycerate + ADP ⇌ D-glycerate + ATP in the intracellular. ATP:(R)-glycerate 2-phosphotransferase (EC 2.7.1.165, 2.7.1.31), encoded by MetaCyc_GJB5_128_MONOMER. KEGG R08572.
- H(+) + 6-phospho-2-dehydro-D-gluconate(3-) + ADP ⇌ ATP + 2-dehydro-D-gluconate in the intracellular. ATP:2-dehydro-D-gluconate 6-phosphate (EC 2.7.1.13), no gene assigned. KEGG R02658.